Fatty acid degradation - Mycobacterium sp. djl-10
KEGG pathway myj00071
Organism: Mycobacterium sp. djl-10 (Prokaryotes > Bacteria > Actinomycetota > Mycobacterium)
Genes are placed on KEGG's reference pathway by orthology. The organism may not use every step.
Only part of this genome's gene assignments is listed here.
Class: Metabolism > Lipid metabolism

beta-Oxidation (module M00087, complete in this genome)
Step 1: Palmitoyl-CoA => trans-Hexadec-2-enoyl-CoA. Palmitoyl-CoA + FAD <=> trans-Hexadec-2-enoyl-CoA + FADH2 (R01279, EC 1.3.3.6, 1.3.8.7). Catalysed by acyl-CoA oxidase: BCA37_21235; acyl-CoA dehydrogenase: BCA37_10410, BCA37_17575, BCA37_22585, BCA37_27415.
Step 2: trans-Hexadec-2-enoyl-CoA <=> (S)-3-Hydroxyhexadecanoyl-CoA. (S)-3-Hydroxyhexadecanoyl-CoA <=> trans-Hexadec-2-enoyl-CoA + H2O (R04738, EC 4.2.1.17). Catalysed by enoyl-CoA hydratase: BCA37_11535, BCA37_14425, BCA37_22360, BCA37_25020; 3-hydroxyacyl-CoA dehydrogenase / enoyl-CoA hydratase / 3-hydroxybutyryl-CoA epimerase: BCA37_04345.
Step 3: (S)-3-Hydroxyhexadecanoyl-CoA <=> 3-Oxopalmitoyl-CoA. (S)-3-Hydroxyhexadecanoyl-CoA + NAD+ <=> 3-Oxopalmitoyl-CoA + NADH + H+ (R04737, EC 1.1.1.35). Catalysed by 3-hydroxyacyl-CoA dehydrogenase / enoyl-CoA hydratase / 3-hydroxybutyryl-CoA epimerase: BCA37_04345.
Step 4: 3-Oxopalmitoyl-CoA <=> Tetradecanoyl-CoA + Acetyl-CoA. Tetradecanoyl-CoA + Acetyl-CoA <=> CoA + 3-Oxopalmitoyl-CoA (R03991, EC 2.3.1.16). Catalysed by acetyl-CoA acyltransferase: BCA37_02875, BCA37_13805.
Step 5: Tetradecanoyl-CoA => trans-Tetradec-2-enoyl-CoA. Tetradecanoyl-CoA + FAD <=> trans-Tetradec-2-enoyl-CoA + FADH2 (R03990, EC 1.3.3.6, 1.3.8.7). Catalysed by acyl-CoA oxidase: BCA37_21235; acyl-CoA dehydrogenase: BCA37_10410, BCA37_17575, BCA37_22585, BCA37_27415.
Step 6: trans-Tetradec-2-enoyl-CoA <=> (S)-3-Hydroxytetradecanoyl-CoA. (S)-3-Hydroxytetradecanoyl-CoA <=> trans-Tetradec-2-enoyl-CoA + H2O (R04740, EC 4.2.1.17). Catalysed by enoyl-CoA hydratase: BCA37_11535, BCA37_14425, BCA37_22360, BCA37_25020; 3-hydroxyacyl-CoA dehydrogenase / enoyl-CoA hydratase / 3-hydroxybutyryl-CoA epimerase: BCA37_04345.
Step 7: (S)-3-Hydroxytetradecanoyl-CoA <=> 3-Oxotetradecanoyl-CoA. (S)-3-Hydroxytetradecanoyl-CoA + NAD+ <=> 3-Oxotetradecanoyl-CoA + NADH (R04739, EC 1.1.1.35). Catalysed by 3-hydroxyacyl-CoA dehydrogenase / enoyl-CoA hydratase / 3-hydroxybutyryl-CoA epimerase: BCA37_04345.
Step 8: 3-Oxotetradecanoyl-CoA <=> Lauroyl-CoA + Acetyl-CoA. Lauroyl-CoA + Acetyl-CoA <=> CoA + 3-Oxotetradecanoyl-CoA (R03858, EC 2.3.1.16). Catalysed by acetyl-CoA acyltransferase: BCA37_02875, BCA37_13805.
Step 9: Lauroyl-CoA => 2-trans-Dodecenoyl-CoA. Lauroyl-CoA + FAD <=> 2-trans-Dodecenoyl-CoA + FADH2 (R03857, EC 1.3.3.6, 1.3.8.7). Catalysed by acyl-CoA oxidase: BCA37_21235; acyl-CoA dehydrogenase: BCA37_10410, BCA37_17575, BCA37_22585, BCA37_27415.
Step 10: 2-trans-Dodecenoyl-CoA <=> (S)-3-Hydroxydodecanoyl-CoA. (S)-3-Hydroxydodecanoyl-CoA <=> 2-trans-Dodecenoyl-CoA + H2O (R04170, EC 4.2.1.17). Catalysed by enoyl-CoA hydratase: BCA37_11535, BCA37_14425, BCA37_22360, BCA37_25020; 3-hydroxyacyl-CoA dehydrogenase / enoyl-CoA hydratase / 3-hydroxybutyryl-CoA epimerase: BCA37_04345.
Step 11: (S)-3-Hydroxydodecanoyl-CoA <=> 3-Oxododecanoyl-CoA. (S)-3-Hydroxydodecanoyl-CoA + NAD+ <=> 3-Oxododecanoyl-CoA + NADH + H+ (R04741, EC 1.1.1.35). Catalysed by 3-hydroxyacyl-CoA dehydrogenase / enoyl-CoA hydratase / 3-hydroxybutyryl-CoA epimerase: BCA37_04345.
Step 12: 3-Oxododecanoyl-CoA <=> Decanoyl-CoA + Acetyl-CoA. Decanoyl-CoA + Acetyl-CoA <=> CoA + 3-Oxododecanoyl-CoA (R04742, EC 2.3.1.16). Catalysed by acetyl-CoA acyltransferase: BCA37_02875, BCA37_13805.
Step 13: Decanoyl-CoA => trans-Dec-2-enoyl-CoA. Decanoyl-CoA + FAD <=> trans-Dec-2-enoyl-CoA + FADH2 (R04754, EC 1.3.3.6, 1.3.8.7). Catalysed by acyl-CoA oxidase: BCA37_21235; acyl-CoA dehydrogenase: BCA37_10410, BCA37_17575, BCA37_22585, BCA37_27415.
Step 14: trans-Dec-2-enoyl-CoA <=> (S)-Hydroxydecanoyl-CoA. (S)-Hydroxydecanoyl-CoA <=> trans-Dec-2-enoyl-CoA + H2O (R04744, EC 4.2.1.17). Catalysed by enoyl-CoA hydratase: BCA37_11535, BCA37_14425, BCA37_22360, BCA37_25020; 3-hydroxyacyl-CoA dehydrogenase / enoyl-CoA hydratase / 3-hydroxybutyryl-CoA epimerase: BCA37_04345.
Step 15: (S)-Hydroxydecanoyl-CoA <=> 3-Oxodecanoyl-CoA. Reaction R04743.
Step 16: 3-Oxodecanoyl-CoA <=> Octanoyl-CoA + Acetyl-CoA. Octanoyl-CoA + Acetyl-CoA <=> CoA + 3-Oxodecanoyl-CoA (R03778, EC 2.3.1.16). Catalysed by acetyl-CoA acyltransferase: BCA37_02875, BCA37_13805.
Step 17: Octanoyl-CoA => trans-Oct-2-enoyl-CoA. Octanoyl-CoA + FAD <=> trans-Oct-2-enoyl-CoA + FADH2 (R03777, EC 1.3.3.6, 1.3.8.7). Catalysed by acyl-CoA oxidase: BCA37_21235; acyl-CoA dehydrogenase: BCA37_10410, BCA37_17575, BCA37_22585, BCA37_27415.
Step 18: trans-Oct-2-enoyl-CoA <=> (S)-3-Hydroxyoctanoyl-CoA. (S)-3-Hydroxyoctanoyl-CoA <=> trans-Oct-2-enoyl-CoA + H2O (R04746, EC 4.2.1.17). Catalysed by enoyl-CoA hydratase: BCA37_11535, BCA37_14425, BCA37_22360, BCA37_25020; 3-hydroxyacyl-CoA dehydrogenase / enoyl-CoA hydratase / 3-hydroxybutyryl-CoA epimerase: BCA37_04345.
Step 19: (S)-3-Hydroxyoctanoyl-CoA <=> 3-Oxooctanoyl-CoA. (S)-3-Hydroxyoctanoyl-CoA + NAD+ <=> 3-Oxooctanoyl-CoA + NADH + H+ (R04745, EC 1.1.1.35). Catalysed by 3-hydroxyacyl-CoA dehydrogenase / enoyl-CoA hydratase / 3-hydroxybutyryl-CoA epimerase: BCA37_04345.
Step 20: 3-Oxooctanoyl-CoA <=> Hexanoyl-CoA + Acetyl-CoA. Hexanoyl-CoA + Acetyl-CoA <=> CoA + 3-Oxooctanoyl-CoA (R04747, EC 2.3.1.16). Catalysed by acetyl-CoA acyltransferase: BCA37_02875, BCA37_13805.
Step 21: Hexanoyl-CoA => trans-Hex-2-enoyl-CoA. Hexanoyl-CoA + FAD <=> trans-Hex-2-enoyl-CoA + FADH2 (R04751, EC 1.3.3.6, 1.3.8.7). Catalysed by acyl-CoA oxidase: BCA37_21235; acyl-CoA dehydrogenase: BCA37_10410, BCA37_17575, BCA37_22585, BCA37_27415.
Step 22: trans-Hex-2-enoyl-CoA <=> (S)-Hydroxyhexanoyl-CoA. (S)-Hydroxyhexanoyl-CoA <=> trans-Hex-2-enoyl-CoA + H2O (R04749, EC 4.2.1.17). Catalysed by enoyl-CoA hydratase: BCA37_11535, BCA37_14425, BCA37_22360, BCA37_25020; 3-hydroxyacyl-CoA dehydrogenase / enoyl-CoA hydratase / 3-hydroxybutyryl-CoA epimerase: BCA37_04345.
Step 23: (S)-Hydroxyhexanoyl-CoA <=> 3-Oxohexanoyl-CoA. (S)-Hydroxyhexanoyl-CoA + NAD+ <=> 3-Oxohexanoyl-CoA + NADH + H+ (R04748, EC 1.1.1.35). Catalysed by 3-hydroxyacyl-CoA dehydrogenase / enoyl-CoA hydratase / 3-hydroxybutyryl-CoA epimerase: BCA37_04345.
Step 24: 3-Oxohexanoyl-CoA <=> Butanoyl-CoA + Acetyl-CoA. Acetyl-CoA + Butanoyl-CoA <=> CoA + 3-Oxohexanoyl-CoA (R01177, EC 2.3.1.16, 2.3.1.9). Catalysed by acetyl-CoA C-acetyltransferase: BCA37_03160, BCA37_04340, BCA37_05490, BCA37_16245, BCA37_16805, BCA37_18230, BCA37_18950, BCA37_23015, BCA37_23620, BCA37_25000, BCA37_27300, BCA37_29420; acetyl-CoA acyltransferase: BCA37_02875, BCA37_13805.
Step 25: Butanoyl-CoA => Crotonoyl-CoA. Butanoyl-CoA + FAD <=> FADH2 + Crotonoyl-CoA (R01175, EC 1.3.3.6, 1.3.8.7). Catalysed by acyl-CoA oxidase: BCA37_21235; acyl-CoA dehydrogenase: BCA37_10410, BCA37_17575, BCA37_22585, BCA37_27415.
Step 26: Crotonoyl-CoA <=> (S)-3-Hydroxybutanoyl-CoA. (S)-3-Hydroxybutanoyl-CoA <=> Crotonoyl-CoA + H2O (R03026, EC 4.2.1.17). Catalysed by enoyl-CoA hydratase: BCA37_11535, BCA37_14425, BCA37_22360, BCA37_25020; 3-hydroxyacyl-CoA dehydrogenase / enoyl-CoA hydratase / 3-hydroxybutyryl-CoA epimerase: BCA37_04345.
Step 27: (S)-3-Hydroxybutanoyl-CoA <=> Acetoacetyl-CoA. (S)-3-Hydroxybutanoyl-CoA + NAD+ <=> Acetoacetyl-CoA + NADH + H+ (R01975, EC 1.1.1.35). Catalysed by 3-hydroxyacyl-CoA dehydrogenase / enoyl-CoA hydratase / 3-hydroxybutyryl-CoA epimerase: BCA37_04345.
Step 28: Acetoacetyl-CoA <=> Acetyl-CoA. 2 Acetyl-CoA <=> CoA + Acetoacetyl-CoA (R00238, EC 2.3.1.16, 2.3.1.9). Catalysed by acetyl-CoA C-acetyltransferase: BCA37_03160, BCA37_04340, BCA37_05490, BCA37_16245, BCA37_16805, BCA37_18230, BCA37_18950, BCA37_23015, BCA37_23620, BCA37_25000, BCA37_27300, BCA37_29420; acetyl-CoA acyltransferase: BCA37_02875, BCA37_13805.

Further reactions
  (S)-3-Hydroxybutanoyl-CoA <=> (R)-3-Hydroxybutanoyl-CoA (R03276, EC 5.1.2.3). Catalysed by 3-hydroxyacyl-CoA dehydrogenase / enoyl-CoA hydratase / 3-hydroxybutyryl-CoA epimerase: BCA37_04345.
  Primary alcohol <=> Aldehyde. Primary alcohol + NAD+ <=> Aldehyde + NADH + H+ (R00623, EC 1.1.1.1). Catalysed by alcohol dehydrogenase: BCA37_13415.
  Aldehyde <=> Fatty acid. Aldehyde + NAD+ + H2O <=> Fatty acid + NADH + H+ (R00631, EC 1.2.1.3). Catalysed by aldehyde dehydrogenase (NAD+): BCA37_03440, BCA37_04795, BCA37_27390, BCA37_27900.

Modules complete in this genome
  beta-Oxidation (M00087)
